Path2Models BMID000000142678: Butirosin and neomycin biosynthesis
Organism: Desulfovibrio hydrothermalis AM13 = DSM 14728
1 reaction and 1 gene.
The model assigns no subsystems; reactions are grouped by the KEGG pathway of their KEGG reaction, so a group may be only a fragment of its pathway. Arrows are two-way because the pipeline did not curate directions.

1. ATP:D-glucose 6-phosphotransferase, EC 2.7.1.1, 2.7.1.2
   H(+) + beta-D-glucose 6-phosphate(2-) + ADP <=> ATP + D-glucopyranose  (intracellular)
   Genes: DESAM_22598